# Biosynthesis of secondary metabolites - Shewanella amazonensis (part 3 of 3)
KEGG pathway saz01110
Organism: Shewanella amazonensis (Prokaryotes > Bacteria > other Gammaproteobacteria > Shewanella)
The steps and any description are KEGG's general ones. This genome's genes are matched to them by orthology.

## Further reactions
- Phosphatidate <=> 1-Acyl-sn-glycerol 3-phosphate. Phosphatidate + CoA <=> 1-Acyl-sn-glycerol 3-phosphate + Acyl-CoA (R02241, EC 2.3.1.51). Catalysed by 1-acyl-sn-glycerol-3-phosphate acyltransferase: Sama_3139.
- 1,2-Diacyl-sn-glycerol <=> Phosphatidate. ATP + 1,2-Diacyl-sn-glycerol <=> ADP + Phosphatidate (R02240, EC 2.7.1.107). Catalysed by diacylglycerol kinase (ATP): Sama_1996.
- Phosphatidylcholine <=> (9Z,12Z,15Z)-Octadecatrienoic acid. Phosphatidylcholine + H2O <=> 1-Acyl-sn-glycero-3-phosphocholine + (9Z,12Z,15Z)-Octadecatrienoic acid (R07859, EC 3.1.1.4). Catalysed by phospholipase A1/A2: Sama_2893.
- Phosphatidylcholine <=> (9Z,12Z,15Z)-Octadecatrienoic acid. Phosphatidylcholine + H2O <=> 2-Acyl-sn-glycero-3-phosphocholine + (9Z,12Z,15Z)-Octadecatrienoic acid (R07860, EC 3.1.1.32). Catalysed by phospholipase A1/A2: Sama_2893.
- ADP <=> ATP. ATP + NDP <=> ADP + Nucleoside triphosphate (R00331, EC 2.7.4.6). Catalysed by nucleoside-diphosphate kinase: Sama_1301.
- L-Glutamate 5-semialdehyde <=> L-Glutamyl 5-phosphate. L-Glutamate 5-semialdehyde + Orthophosphate + NADP+ <=> L-Glutamyl 5-phosphate + NADPH + H+ (R03313, EC 1.2.1.41). Catalysed by glutamate-5-semialdehyde dehydrogenase: Sama_2515.
- N-Acetyl-L-glutamate 5-semialdehyde <=> N-Acetyl-L-glutamate 5-phosphate. N-Acetyl-L-glutamate 5-semialdehyde + Orthophosphate + NADP+ <=> N-Acetyl-L-glutamate 5-phosphate + NADPH + H+ (R03443, EC 1.2.1.38). Catalysed by N-acetyl-gamma-glutamyl-phosphate reductase: Sama_0256.
- L-Ornithine <=> Putrescine. L-Ornithine <=> Putrescine + CO2 (R00670, EC 4.1.1.17). Catalysed by ornithine decarboxylase: Sama_0410, Sama_3334.
- S-Adenosylmethioninamine + Putrescine <=> Spermidine. S-Adenosylmethioninamine + Putrescine <=> 5'-Methylthioadenosine + Spermidine (R01920, EC 2.5.1.16). Catalysed by spermidine synthase: Sama_1964, Sama_2666.
- sn-Glycerol 3-phosphate <=> Glycerone phosphate. sn-Glycerol 3-phosphate + NAD+ <=> Glycerone phosphate + NADH + H+ (R00842, EC 1.1.1.94). Catalysed by glycerol-3-phosphate dehydrogenase (NAD(P)+): Sama_0063.
- sn-Glycerol 3-phosphate <=> Glycerone phosphate. sn-Glycerol 3-phosphate + NADP+ <=> Glycerone phosphate + NADPH + H+ (R00844, EC 1.1.1.94). Catalysed by glycerol-3-phosphate dehydrogenase (NAD(P)+): Sama_0063.
- sn-Glycerol 3-phosphate <=> Glycerone phosphate. sn-Glycerol 3-phosphate + FAD <=> Glycerone phosphate + FADH2 (R00848, EC 1.1.5.3). Catalysed by glycerol-3-phosphate dehydrogenase: Sama_0629.
- sn-Glycerol 3-phosphate <=> 1-Acyl-sn-glycerol 3-phosphate. sn-Glycerol 3-phosphate + Acyl-CoA <=> 1-Acyl-sn-glycerol 3-phosphate + CoA (R00851, EC 2.3.1.15). Catalysed by glycerol-3-phosphate O-acyltransferase: Sama_3480.
- sn-Glycerol 3-phosphate <=> 1-Acyl-sn-glycerol 3-phosphate. Acyl phosphate + sn-Glycerol 3-phosphate <=> 1-Acyl-sn-glycerol 3-phosphate + Orthophosphate (R12241, EC 2.3.1.275). Catalysed by acyl phosphate:glycerol-3-phosphate acyltransferase: Sama_0828.
- D-Ribulose 5-phosphate <=> D-Xylulose 5-phosphate (R01529, EC 5.1.3.1). Catalysed by ribulose-phosphate 3-epimerase: Sama_3362.
- 2-Polyprenyl-6-methoxyphenol <=> 2-Polyprenyl-6-methoxy-1,4-benzoquinone. 2-Polyprenyl-6-methoxyphenol + Oxygen <=> 2-Polyprenyl-6-methoxy-1,4-benzoquinone + H2O (R08773, EC 1.14.13.-). Catalysed by 2-octaprenyl-6-methoxyphenol hydroxylase: Sama_2723.
- 2-Polyprenyl-6-methoxy-1,4-benzoquinone <=> 2-Polyprenyl-3-methyl-6-methoxy-1,4-benzoquinone. 2-Polyprenyl-6-methoxy-1,4-benzoquinone + S-Adenosyl-L-methionine <=> 2-Polyprenyl-3-methyl-6-methoxy-1,4-benzoquinone + S-Adenosyl-L-homocysteine (R08774). Catalysed by demethylmenaquinone methyltransferase / 2-methoxy-6-polyprenyl-1,4-benzoquinol methylase: Sama_3202.
- 2-Polyprenyl-3-methyl-6-methoxy-1,4-benzoquinone <=> 2-Polyprenyl-3-methyl-5-hydroxy-6-methoxy-1,4-benzoquinone. 2-Polyprenyl-3-methyl-6-methoxy-1,4-benzoquinone + Reduced acceptor + Oxygen <=> 2-Polyprenyl-3-methyl-5-hydroxy-6-methoxy-1,4-benzoquinone + Acceptor + H2O (R08775, EC 1.14.13.-). Catalysed by 3-demethoxyubiquinol 3-hydroxylase: Sama_2573.
- D-Fructose 1,6-bisphosphate <=> Glycerone phosphate + D-Glyceraldehyde 3-phosphate (R01068, EC 4.1.2.13). Catalysed by fructose-bisphosphate aldolase, class II: Sama_2756.
- D-Glyceraldehyde 3-phosphate <=> Glycerone phosphate (R01015, EC 5.3.1.1). Catalysed by triosephosphate isomerase (TIM): Sama_0957.
- D-Glyceraldehyde 3-phosphate <=> 3-Phospho-D-glyceroyl phosphate. D-Glyceraldehyde 3-phosphate + Orthophosphate + NAD+ <=> 3-Phospho-D-glyceroyl phosphate + NADH + H+ (R01061, EC 1.2.1.12). Catalysed by glyceraldehyde 3-phosphate dehydrogenase (phosphorylating): Sama_1806, Sama_1808.
- D-Glyceraldehyde 3-phosphate + D-Fructose 6-phosphate <=> D-Erythrose 4-phosphate + D-Xylulose 5-phosphate. D-Fructose 6-phosphate + D-Glyceraldehyde 3-phosphate <=> D-Erythrose 4-phosphate + D-Xylulose 5-phosphate (R01067, EC 2.2.1.1). Catalysed by transketolase: Sama_2759.
- D-Glyceraldehyde 3-phosphate + Sedoheptulose 7-phosphate <=> D-Xylulose 5-phosphate + D-Ribose 5-phosphate. Sedoheptulose 7-phosphate + D-Glyceraldehyde 3-phosphate <=> D-Ribose 5-phosphate + D-Xylulose 5-phosphate (R01641, EC 2.2.1.1). Catalysed by transketolase: Sama_2759.
- D-Ribose 5-phosphate <=> 5-Phospho-alpha-D-ribose 1-diphosphate. ATP + D-Ribose 5-phosphate <=> AMP + 5-Phospho-alpha-D-ribose 1-diphosphate (R01049, EC 2.7.6.1). Catalysed by ribose-phosphate pyrophosphokinase: Sama_2570.
- D-Ribose 5-phosphate <=> D-Ribulose 5-phosphate (R01056, EC 5.3.1.6). Catalysed by ribose 5-phosphate isomerase A: Sama_2736.
- D-Glyceraldehyde 3-phosphate + Sedoheptulose 7-phosphate <=> D-Erythrose 4-phosphate + D-Fructose 6-phosphate. Sedoheptulose 7-phosphate + D-Glyceraldehyde 3-phosphate <=> D-Erythrose 4-phosphate + D-Fructose 6-phosphate (R08575, EC 2.2.1.2). Catalysed by transaldolase: Sama_0913.
- D-Fructose 6-phosphate <=> D-Fructose 1,6-bisphosphate. D-Fructose 1,6-bisphosphate + H2O <=> D-Fructose 6-phosphate + Orthophosphate (R00762, EC 3.1.3.11). Catalysed by fructose-1,6-bisphosphatase I: Sama_0599.
- 2-Oxoadipate <=> Glutaryl-CoA. 2-Oxoadipate + CoA + NAD+ <=> Glutaryl-CoA + CO2 + NADH + H+ (R01933, EC 1.2.1.-). Catalysed by dihydrolipoyl dehydrogenase: Sama_0377; 2-oxoglutarate dehydrogenase E2 component (dihydrolipoamide succinyltransferase): Sama_1428.
- Glutaryl-CoA <=> Crotonoyl-CoA. Glutaryl-CoA + Electron-transferring flavoprotein <=> Crotonoyl-CoA + Reduced electron-transferring flavoprotein + CO2 (R02488, EC 1.3.8.6). Catalysed by glutaryl-CoA dehydrogenase: Sama_2796.
- Indole <=> L-Tryptophan. L-Serine + Indole <=> L-Tryptophan + H2O (R00674, EC 4.2.1.20). Catalysed by tryptophan synthase alpha chain: Sama_2134; tryptophan synthase beta chain: Sama_2133.
- S-Adenosyl-L-methionine <=> S-Adenosylmethioninamine. S-Adenosyl-L-methionine + H+ <=> S-Adenosylmethioninamine + CO2 (R00178, EC 4.1.1.50). Catalysed by S-adenosylmethionine decarboxylase: Sama_1962.
- L-Arginine <=> Agmatine. L-Arginine <=> Agmatine + CO2 (R00566, EC 4.1.1.19). Catalysed by arginine decarboxylase: Sama_1963.
- Agmatine <=> N-Carbamoylputrescine. Agmatine + H2O <=> N-Carbamoylputrescine + Ammonia (R01416, EC 3.5.3.12). Catalysed by agmatine deiminase: Sama_2521.
- Prephenate <=> 3-(4-Hydroxyphenyl)pyruvate. Prephenate + NAD+ <=> 3-(4-Hydroxyphenyl)pyruvate + CO2 + NADH + H+ (R01728, EC 1.3.1.12). Catalysed by chorismate mutase / prephenate dehydrogenase: Sama_0894.
- Isocitrate <=> 2-Oxoglutarate. Isocitrate + NAD+ <=> 2-Oxoglutarate + CO2 + NADH + H+ (R00709, EC 1.1.1.41). Catalysed by isocitrate dehydrogenase (NAD+): Sama_2423.
- Isocitrate <=> Oxalosuccinate. Isocitrate + NADP+ <=> Oxalosuccinate + NADPH + H+ (R01899, EC 1.1.1.42). Catalysed by isocitrate dehydrogenase: Sama_2059.
- Oxalosuccinate <=> 2-Oxoglutarate. Oxalosuccinate <=> 2-Oxoglutarate + CO2 (R00268, EC 1.1.1.42). Catalysed by isocitrate dehydrogenase: Sama_2059.
- (S)-Malate <=> Fumarate. (S)-Malate <=> Fumarate + H2O (R01082, EC 4.2.1.2). Catalysed by fumarate hydratase, class I: Sama_1688; fumarate hydratase, class II: Sama_0822.
- D-Glucose 1-phosphate <=> alpha-D-Glucose 6-phosphate (R00959, EC 5.4.2.2). Catalysed by phosphoglucomutase: Sama_1706.
- alpha-D-Glucose 6-phosphate <=> beta-D-Glucose 6-phosphate (R02739, EC 5.1.3.15, 5.3.1.9). Catalysed by glucose-6-phosphate 1-epimerase: Sama_2115; glucose-6-phosphate isomerase: Sama_0912.
- beta-D-Glucose 6-phosphate <=> D-Glucono-1,5-lactone 6-phosphate. beta-D-Glucose 6-phosphate + NADP+ <=> D-Glucono-1,5-lactone 6-phosphate + NADPH + H+ (R02736, EC 1.1.1.363, 1.1.1.49). Catalysed by glucose-6-phosphate 1-dehydrogenase: Sama_1812.
- D-Glucono-1,5-lactone 6-phosphate <=> 6-Phospho-D-gluconate. D-Glucono-1,5-lactone 6-phosphate + H2O <=> 6-Phospho-D-gluconate (R02035, EC 3.1.1.31). Catalysed by 6-phosphogluconolactonase: Sama_1811.
- 6-Phospho-D-gluconate <=> D-Ribulose 5-phosphate. 6-Phospho-D-gluconate + NADP+ <=> D-Ribulose 5-phosphate + CO2 + NADPH + H+ (R01528, EC 1.1.1.44). Catalysed by 6-phosphogluconate dehydrogenase: Sama_1365.
- 6-Phospho-D-gluconate <=> D-Ribulose 5-phosphate. 6-Phospho-D-gluconate + NAD+ <=> D-Ribulose 5-phosphate + CO2 + NADH + H+ (R10221, EC 1.1.1.343). Catalysed by 6-phosphogluconate dehydrogenase: Sama_1365.
- beta-D-Glucose 6-phosphate <=> D-Glucono-1,5-lactone 6-phosphate. beta-D-Glucose 6-phosphate + NAD+ <=> D-Glucono-1,5-lactone 6-phosphate + NADH + H+ (R10907, EC 1.1.1.363). Catalysed by glucose-6-phosphate 1-dehydrogenase: Sama_1812.
- alpha-D-Glucose 6-phosphate <=> beta-D-Fructose 6-phosphate (R02740, EC 5.3.1.9). Catalysed by glucose-6-phosphate isomerase: Sama_0912.
- alpha-D-Glucose 6-phosphate <=> D-Fructose 6-phosphate (R13199, EC 5.3.1.9). Catalysed by glucose-6-phosphate isomerase: Sama_0912.
- D-Glucose 1-phosphate <=> D-Glucose 6-phosphate (R08639, EC 5.4.2.2). Catalysed by phosphoglucomutase: Sama_1706.
- D-Glucose 6-phosphate <=> D-Fructose 6-phosphate (R00771, EC 5.3.1.9). Catalysed by glucose-6-phosphate isomerase: Sama_0912.
- 1D-myo-Inositol 3-phosphate <=> myo-Inositol. 1D-myo-Inositol 3-phosphate + H2O <=> myo-Inositol + Orthophosphate (R01187, EC 3.1.3.25). Catalysed by myo-inositol-1(or 4)-monophosphatase: Sama_1289.
- Starch <=> D-Glucose 1-phosphate. Starch + Orthophosphate <=> Amylose + D-Glucose 1-phosphate (R02111, EC 2.4.1.1). Catalysed by glycogen phosphorylase: Sama_2451; 4-alpha-glucanotransferase: Sama_2454; pullulanase: Sama_0287.
- L-Homoserine <=> O-Succinyl-L-homoserine. Succinyl-CoA + L-Homoserine <=> CoA + O-Succinyl-L-homoserine (R01777, EC 2.3.1.46). Catalysed by homoserine O-succinyltransferase/O-acetyltransferase: Sama_1374.
- O-Succinyl-L-homoserine <=> Succinate + L-Cystathionine. O-Succinyl-L-homoserine + L-Cysteine <=> L-Cystathionine + Succinate (R03260, EC 2.5.1.48). Catalysed by cystathionine gamma-synthase: Sama_3171.
- Succinate <=> Succinyl-CoA. ATP + Succinate + CoA <=> ADP + Orthophosphate + Succinyl-CoA (R00405, EC 6.2.1.5). Catalysed by succinyl-CoA synthetase alpha subunit: Sama_1430; succinyl-CoA synthetase beta subunit: Sama_1429.
- Succinate <=> Fumarate. Quinone + Succinate <=> Hydroquinone + Fumarate (R02164, EC 1.3.5.1). Catalysed by succinate dehydrogenase flavoprotein subunit: Sama_3220; succinate dehydrogenase flavoprotein subunit: Sama_1425; succinate dehydrogenase iron-sulfur subunit: Sama_1426; succinate dehydrogenase cytochrome b subunit: Sama_1423; succinate dehydrogenase membrane anchor subunit: Sama_1424; succinate dehydrogenase iron-sulfur subunit: Sama_3219; succinate dehydrogenase subunit C: Sama_3221, Sama_3222.
- Succinate <=> Fumarate. Succinate + 2 Ferricytochrome c <=> Fumarate + 2 Ferrocytochrome c (R13137, EC 1.3.2.4). Catalysed by fumarate reductase (cytochrome): Sama_0611.
- L-Threonine <=> Glycine. L-Threonine <=> Glycine + Acetaldehyde (R00751, EC 4.1.2.48). Catalysed by threonine aldolase: Sama_2462.
- L-Threonine <=> 2-Oxobutanoate. L-Threonine <=> 2-Oxobutanoate + Ammonia (R00996, EC 4.3.1.19). Catalysed by threonine dehydratase: Sama_3278.
- Penicillin <=> 6-Aminopenicillanate. Penicillin + H2O <=> Carboxylate + 6-Aminopenicillanate (R02170, EC 3.5.1.11). Catalysed by penicillin G amidase: Sama_3540.
- Fe-coproporphyrin III <=> Coproporphyrin III. Fe-coproporphyrin III + 2 H+ <=> Coproporphyrin III + Fe2+ (R11329, EC 4.99.1.9). Catalysed by protoporphyrin/coproporphyrin ferrochelatase: Sama_1316.
- Aminofructose 6-phosphate <=> Iminoerythrose 4-phosphate. Aminofructose 6-phosphate + D-Ribose 5-phosphate <=> Iminoerythrose 4-phosphate + Sedoheptulose 7-phosphate (R06590, EC 2.2.1.1). Catalysed by transketolase: Sama_2759.
- AMP <=> ADP. ATP + AMP <=> 2 ADP (R00127, EC 2.7.4.3). Catalysed by adenylate kinase: Sama_1315.
- IMP <=> 1-(5'-Phosphoribosyl)-5-formamido-4-imidazolecarboxamide. IMP + H2O <=> 1-(5'-Phosphoribosyl)-5-formamido-4-imidazolecarboxamide (R01127, EC 3.5.4.10). Catalysed by phosphoribosylaminoimidazolecarboxamide formyltransferase / IMP cyclohydrolase: Sama_0395.
- IMP <=> Xanthosine 5'-phosphate. IMP + NAD+ + H2O <=> Xanthosine 5'-phosphate + NADH + H+ (R01130, EC 1.1.1.205). Catalysed by IMP dehydrogenase: Sama_2359.
- Xanthosine 5'-phosphate <=> Xanthine. Xanthosine 5'-phosphate + Diphosphate <=> Xanthine + 5-Phospho-alpha-D-ribose 1-diphosphate (R02142, EC 2.4.2.8). Catalysed by hypoxanthine phosphoribosyltransferase: Sama_0771.
- Xanthosine 5'-phosphate <=> Xanthosine. Xanthosine 5'-phosphate + H2O <=> Xanthosine + Orthophosphate (R02719, EC 3.1.3.5). Catalysed by 5'-nucleotidase: Sama_2370; 5'-nucleotidase: Sama_2099; 5'/3'-nucleotidase: Sama_1041; 5'-nucleotidase / UDP-sugar diphosphatase: Sama_2021.
- Xanthosine <=> Xanthine. Xanthosine + Orthophosphate <=> Xanthine + alpha-D-Ribose 1-phosphate (R02297, EC 2.4.2.1). Catalysed by purine-nucleoside phosphorylase: Sama_0976; purine/pyrimidine-nucleoside phosphorylase: Sama_3424.
- L-Asparagine <=> L-Aspartate. L-Asparagine + H2O <=> L-Aspartate + Ammonia (R00485, EC 3.5.1.1). Catalysed by L-asparaginase: Sama_1722; L-asparaginase / beta-aspartyl-peptidase: Sama_1617.
- Sulfate <=> Adenylyl sulfate. ATP + Sulfate <=> Diphosphate + Adenylyl sulfate (R00529, EC 2.7.7.4). Catalysed by sulfate adenylyltransferase subunit 1: Sama_2890; sulfate adenylyltransferase subunit 2: Sama_2891.
- L-Asparagine <=> L-Aspartate. ATP + L-Aspartate + L-Glutamine + H2O <=> AMP + Diphosphate + L-Asparagine + L-Glutamate (R00578, EC 6.3.5.4). Catalysed by asparagine synthase (glutamine-hydrolysing): Sama_2101.
- N-Acetylornithine <=> L-Ornithine. N-Acetylornithine + H2O <=> Acetate + L-Ornithine (R00669, EC 3.5.1.16). Catalysed by acetylornithine deacetylase: Sama_0255.
- Ethanol <=> Acetaldehyde. Ethanol + NADP+ <=> Acetaldehyde + NADPH + H+ (R00746, EC 1.1.1.2). Catalysed by alcohol dehydrogenase (NADP+): Sama_2709.
- Ethanol <=> Acetaldehyde. Ethanol + NAD+ <=> Acetaldehyde + NADH + H+ (R00754, EC 1.1.1.1). Catalysed by S-(hydroxymethyl)glutathione dehydrogenase / alcohol dehydrogenase: Sama_0004; acetaldehyde dehydrogenase / alcohol dehydrogenase: Sama_1693; alcohol dehydrogenase: Sama_2455.
- 5-Phosphoribosylamine <=> 5-Phospho-alpha-D-ribose 1-diphosphate. 5-Phosphoribosylamine + Diphosphate + L-Glutamate <=> L-Glutamine + 5-Phospho-alpha-D-ribose 1-diphosphate + H2O (R01072, EC 2.4.2.14). Catalysed by amidophosphoribosyltransferase: Sama_2146.
- L-Leucine <=> 4-Methyl-2-oxopentanoate. L-Leucine + H2O + NAD+ <=> 4-Methyl-2-oxopentanoate + Ammonia + NADH + H+ (R01088, EC 1.4.1.9). Catalysed by leucine dehydrogenase: Sama_2067.
- L-Leucine <=> 4-Methyl-2-oxopentanoate. L-Leucine + 2-Oxoglutarate <=> 4-Methyl-2-oxopentanoate + L-Glutamate (R01090, EC 2.6.1.42). Catalysed by branched-chain amino acid aminotransferase: Sama_3299.
- Butanoyl-CoA <=> Crotonoyl-CoA. Butanoyl-CoA + NAD+ <=> Crotonoyl-CoA + NADH + H+ (R01171, EC 1.3.1.44). Catalysed by enoyl-[acyl-carrier protein] reductase / trans-2-enoyl-CoA reductase (NAD+): Sama_1230.
- alpha-D-Glucose <=> beta-D-Glucose (R01602, EC 5.1.3.3). Catalysed by aldose 1-epimerase: Sama_0535.
- Apo-[acyl-carrier protein] <=> Acyl-carrier protein. CoA + Apo-[acyl-carrier protein] <=> Adenosine 3',5'-bisphosphate + Acyl-carrier protein (R01625, EC 2.7.8.7). Catalysed by holo-[acyl-carrier protein] synthase: Sama_0884.
- (S)-3-Hydroxybutanoyl-CoA <=> Acetoacetyl-CoA. (S)-3-Hydroxybutanoyl-CoA + NAD+ <=> Acetoacetyl-CoA + NADH + H+ (R01975, EC 1.1.1.35). Catalysed by 3-hydroxyacyl-CoA dehydrogenase / enoyl-CoA hydratase / 3-hydroxybutyryl-CoA epimerase: Sama_2167; 3-hydroxyacyl-CoA dehydrogenase / enoyl-CoA hydratase / 3-hydroxybutyryl-CoA epimerase / enoyl-CoA isomerase: Sama_0032.
- N-Acetylornithine <=> N-Acetyl-L-glutamate 5-semialdehyde. N-Acetylornithine + 2-Oxoglutarate <=> N-Acetyl-L-glutamate 5-semialdehyde + L-Glutamate (R02283, EC 2.6.1.11). Catalysed by acetylornithine/N-succinyldiaminopimelate aminotransferase: Sama_1628, Sama_3011.
- Prunasin <=> Mandelonitrile. Prunasin + H2O <=> Mandelonitrile + D-Glucose (R02558, EC 3.2.1.21). Catalysed by beta-glucosidase: Sama_1404; beta-glucosidase: Sama_1402.
- Prunasin <=> Amygdalin. Prunasin + D-Glucose <=> Amygdalin + H2O (R02985, EC 3.2.1.21). Catalysed by beta-glucosidase: Sama_1404; beta-glucosidase: Sama_1402.
- (S)-3-Hydroxybutanoyl-CoA <=> Crotonoyl-CoA. (S)-3-Hydroxybutanoyl-CoA <=> Crotonoyl-CoA + H2O (R03026, EC 4.2.1.17). Catalysed by 3-hydroxyacyl-CoA dehydrogenase / enoyl-CoA hydratase / 3-hydroxybutyryl-CoA epimerase: Sama_2167; 3-hydroxyacyl-CoA dehydrogenase / enoyl-CoA hydratase / 3-hydroxybutyryl-CoA epimerase / enoyl-CoA isomerase: Sama_0032.
- Links (S)-2-Methylbutanoyl-CoA and CoA. (S)-2-Methylbutanoyl-CoA + Enzyme N6-(dihydrolipoyl)lysine <=> CoA + [Dihydrolipoyllysine-residue (2-methylpropanoyl)transferase] S-(2-methylbutanoyl)dihydrolipoyllysine (R03174, EC 2.3.1.168). Catalysed by 2-oxoisovalerate dehydrogenase E2 component (dihydrolipoyl transacylase): Sama_1711.
- 5-Phosphoribosylamine <=> 5'-Phosphoribosylglycinamide. ATP + 5-Phosphoribosylamine + Glycine <=> ADP + Orthophosphate + 5'-Phosphoribosylglycinamide (R04144, EC 6.3.4.13). Catalysed by phosphoribosylamine---glycine ligase: Sama_0394.
- 5'-Phosphoribosylglycinamide <=> 5'-Phosphoribosyl-N-formylglycinamide. 10-Formyltetrahydrofolate + 5'-Phosphoribosylglycinamide <=> Tetrahydrofolate + 5'-Phosphoribosyl-N-formylglycinamide (R04325, EC 2.1.2.2). Catalysed by phosphoribosylglycinamide formyltransferase 1: Sama_2098.
- 5'-Phosphoribosyl-N-formylglycinamide <=> 2-(Formamido)-N1-(5'-phosphoribosyl)acetamidine. ATP + 5'-Phosphoribosyl-N-formylglycinamide + L-Glutamine + H2O <=> ADP + Orthophosphate + 2-(Formamido)-N1-(5'-phosphoribosyl)acetamidine + L-Glutamate (R04463, EC 6.3.5.3). Catalysed by phosphoribosylformylglycinamidine synthase: Sama_2350.
- 2-(Formamido)-N1-(5'-phosphoribosyl)acetamidine <=> Aminoimidazole ribotide. ATP + 2-(Formamido)-N1-(5'-phosphoribosyl)acetamidine <=> ADP + Orthophosphate + Aminoimidazole ribotide (R04208, EC 6.3.3.1). Catalysed by phosphoribosylformylglycinamidine cyclo-ligase: Sama_2097.
- Aminoimidazole ribotide <=> 5-Carboxyamino-1-(5-phospho-D-ribosyl)imidazole. ATP + Aminoimidazole ribotide + HCO3- <=> ADP + Orthophosphate + 5-Carboxyamino-1-(5-phospho-D-ribosyl)imidazole (R07404, EC 6.3.4.18). Catalysed by 5-(carboxyamino)imidazole ribonucleotide synthase: Sama_1063.
- 5-Carboxyamino-1-(5-phospho-D-ribosyl)imidazole <=> 1-(5-Phospho-D-ribosyl)-5-amino-4-imidazolecarboxylate (R07405, EC 5.4.99.18). Catalysed by 5-(carboxyamino)imidazole ribonucleotide mutase: Sama_1064.
- 1-(5-Phospho-D-ribosyl)-5-amino-4-imidazolecarboxylate <=> 1-(5'-Phosphoribosyl)-5-amino-4-(N-succinocarboxamide)-imidazole. ATP + 1-(5-Phospho-D-ribosyl)-5-amino-4-imidazolecarboxylate + L-Aspartate <=> ADP + Orthophosphate + 1-(5'-Phosphoribosyl)-5-amino-4-(N-succinocarboxamide)-imidazole (R04591, EC 6.3.2.6). Catalysed by phosphoribosylaminoimidazole-succinocarboxamide synthase: Sama_0491.
- 1-(5'-Phosphoribosyl)-5-amino-4-(N-succinocarboxamide)-imidazole <=> 1-(5'-Phosphoribosyl)-5-amino-4-imidazolecarboxamide. 1-(5'-Phosphoribosyl)-5-amino-4-(N-succinocarboxamide)-imidazole <=> Fumarate + 1-(5'-Phosphoribosyl)-5-amino-4-imidazolecarboxamide (R04559, EC 4.3.2.2). Catalysed by adenylosuccinate lyase: Sama_2064.
- 1-(5'-Phosphoribosyl)-5-amino-4-imidazolecarboxamide <=> 1-(5'-Phosphoribosyl)-5-formamido-4-imidazolecarboxamide. 10-Formyltetrahydrofolate + 1-(5'-Phosphoribosyl)-5-amino-4-imidazolecarboxamide <=> Tetrahydrofolate + 1-(5'-Phosphoribosyl)-5-formamido-4-imidazolecarboxamide (R04560, EC 2.1.2.3). Catalysed by phosphoribosylaminoimidazolecarboxamide formyltransferase / IMP cyclohydrolase: Sama_0395.
- 5'-Phosphoribosylglycinamide <=> 5'-Phosphoribosyl-N-formylglycinamide. Formate + ATP + 5'-Phosphoribosylglycinamide <=> ADP + Orthophosphate + 5'-Phosphoribosyl-N-formylglycinamide (R06974, EC 6.3.1.21). Catalysed by phosphoribosylglycinamide formyltransferase 2: Sama_2807.
- (2S,3S)-3-Hydroxy-2-methylbutanoyl-CoA <=> 2-Methylacetoacetyl-CoA. (2S,3S)-3-Hydroxy-2-methylbutanoyl-CoA + NAD+ <=> 2-Methylacetoacetyl-CoA + NADH + H+ (R04203, EC 1.1.1.35). Catalysed by 3-hydroxyacyl-CoA dehydrogenase / enoyl-CoA hydratase / 3-hydroxybutyryl-CoA epimerase: Sama_2167; 3-hydroxyacyl-CoA dehydrogenase / enoyl-CoA hydratase / 3-hydroxybutyryl-CoA epimerase / enoyl-CoA isomerase: Sama_0032.
- (2S,3S)-3-Hydroxy-2-methylbutanoyl-CoA <=> 2-Methylbut-2-enoyl-CoA. (2S,3S)-3-Hydroxy-2-methylbutanoyl-CoA <=> 2-Methylbut-2-enoyl-CoA + H2O (R04204, EC 4.2.1.17). Catalysed by 3-hydroxyacyl-CoA dehydrogenase / enoyl-CoA hydratase / 3-hydroxybutyryl-CoA epimerase: Sama_2167; 3-hydroxyacyl-CoA dehydrogenase / enoyl-CoA hydratase / 3-hydroxybutyryl-CoA epimerase / enoyl-CoA isomerase: Sama_0032.
- 2-Octaprenyl-6-methoxy-1,4-benzoquinone <=> 2-Octaprenyl-3-methyl-6-methoxy-1,4-benzoquinone. 2-Octaprenyl-6-methoxy-1,4-benzoquinone + S-Adenosyl-L-methionine <=> 2-Octaprenyl-3-methyl-6-methoxy-1,4-benzoquinone + S-Adenosyl-L-homocysteine (R04990). Catalysed by demethylmenaquinone methyltransferase / 2-methoxy-6-polyprenyl-1,4-benzoquinol methylase: Sama_3202.
- 2-Octaprenyl-3-methyl-5-hydroxy-6-methoxy-1,4-benzoquinone <=> Ubiquinone-8. 2-Octaprenyl-3-methyl-5-hydroxy-6-methoxy-1,4-benzoquinone + S-Adenosyl-L-methionine <=> Ubiquinone-8 + S-Adenosyl-L-homocysteine (R05614, EC 2.1.1.64). Catalysed by 2-polyprenyl-6-hydroxyphenyl methylase / 3-demethylubiquinone-9 3-methyltransferase: Sama_1730.
- UDP-glucose <=> D-Glucose 1-phosphate. UTP + D-Glucose 1-phosphate <=> Diphosphate + UDP-glucose (R00289, EC 2.7.7.9). Catalysed by UTP--glucose-1-phosphate uridylyltransferase: Sama_2223.
- D-Fructose <=> D-Fructose 6-phosphate. ATP + D-Fructose <=> ADP + D-Fructose 6-phosphate (R00760, EC 2.7.1.4). Catalysed by fructokinase: Sama_0291, Sama_0561, Sama_1405, Sama_2231.
- Sucrose <=> D-Fructose. Sucrose + H2O <=> D-Fructose + D-Glucose (R00801, EC 3.2.1.20). Catalysed by alpha-glucosidase: Sama_0156, Sama_1108, Sama_1662.
- (S)-3-Methyl-2-oxopentanoic acid + Enzyme N6-(lipoyl)lysine <=> [Dihydrolipoyllysine-residue (2-methylpropanoyl)transferase] S-(2-methylbutanoyl)dihydrolipoyllysine + CO2 (R04225, EC 1.2.4.4). Catalysed by 2-oxoisovalerate dehydrogenase E1 component subunit alpha: Sama_1709; 2-oxoisovalerate dehydrogenase E1 component subunit beta: Sama_1710; 2-oxoisovalerate dehydrogenase E1 component: Sama_2795.
- Enzyme N6-(dihydrolipoyl)lysine + NAD+ <=> Enzyme N6-(lipoyl)lysine + NADH + H+ (R07618, EC 1.8.1.4). Catalysed by dihydrolipoyl dehydrogenase: Sama_0377.

## Other genes on the map
- Sama_3337: homospermidine synthase [K00808; EC 2.5.1.44]
- Sama_0096: glpE protein [K02439; EC 2.8.1.1]
- Sama_1983: phosphate:acyl-[acyl carrier protein] acyltransferase [K03621; EC 2.3.1.274]
- Sama_0999: conserved hypothetical protein [K24843]

## Modules complete in this genome
- Valine/isoleucine biosynthesis, pyruvate => valine / 2-oxobutanoate => isoleucine (M00019)
- Cysteine biosynthesis, serine => cysteine (M00021)
- Shikimate pathway, phosphoenolpyruvate + erythrose-4P => chorismate (M00022)
- Tryptophan biosynthesis, chorismate => tryptophan (M00023)
- Phenylalanine biosynthesis, chorismate => phenylpyruvate => phenylalanine (M00024)
- Riboflavin biosynthesis, plants and bacteria, GTP => riboflavin/FMN/FAD (M00125)
- Histidine biosynthesis, PRPP => histidine (M00026)
- Glyoxylate cycle (M00012)
- Menaquinone biosynthesis, chorismate (+ polyprenyl-PP) => menaquinol (M00116)
- Ubiquinone biosynthesis, prokaryotes, chorismate (+ polyprenyl-PP) => ubiquinol (M00117)
- Threonine biosynthesis, aspartate => homoserine => threonine (M00018)
- Heme biosynthesis, plants and bacteria, glutamate => heme (M00121)
- Leucine biosynthesis, 2-oxoisovalerate => 2-oxoisocaproate (M00432)
- dTDP-L-Rha biosynthesis, Glc-1P => dTDP-L-Rha (M00793)
- Ubiquinone biosynthesis, O2-independent, prokaryotes, chorismate (+ polyprenyl-PP) => ubiquinol (M00989)
